One subsystem of Lactobacillus rhamnosus strain Lrh5 (Tjmoutinho/Lactobacillus), a genome-scale metabolic model of Lacticaseibacillus rhamnosus: 3 reactions and 3 genes.
The model file names no subsystems; reactions are grouped by the subsystem or pathway that their identifiers have in BiGG, VMH, KEGG or MetaCyc, so a group may be only a fragment of its pathway.

- L-Glutamate <-> D-Glutamate in the cytosol. glutamate racemase (EC 5.1.1.3), encoded by 47715_._154_._peg_._1652 or 47715_._154_._peg_._2578.
- ATP + D-Glutamate + UDP-N-acetylmuramoyl-L-alanine -> ADP + Phosphate + H+ + UDP-N-acetylmuramoyl-L-alanyl-D-glutamate in the cytosol. UDP-N-acetylmuramoyl-L-alanine:D-glutamate ligase(ADP-forming) (EC 6.3.2.9), encoded by 47715_._154_._peg_._1421.
- ATP + L-Alanine + UDP-MurNAc -> ADP + Phosphate + H+ + UDP-N-acetylmuramoyl-L-alanine in the cytosol. UDP-N-acetylmuramate:L-alanine ligase (ADP-forming) (EC 6.3.2.8), no gene assigned.

Genes: 47715_._154_._peg_._1421, 47715_._154_._peg_._1652, 47715_._154_._peg_._2578

Subsystem: D-Glutamine and D-glutamate metabolism